2014_05_05_dde_model (marichards/methanococcus): Pentose phosphate pathway
Organism: Methanococcus maripaludis S2
5 reactions and 6 genes.
The model file names no subsystems; reactions are grouped by the subsystem or pathway that their identifiers have in BiGG, VMH, KEGG or MetaCyc, so a group may be only a fragment of its pathway.

1. Sedoheptulose-7-phosphate:D-glyceraldehyde-3-phosphate (rxn01200_c0), EC 2.2.1.1
   Sedoheptulose7-phosphate + Glyceraldehyde3-phosphate ⇌ D-Xylulose5-phosphate + ribose-5-phosphate  (cytosol)
   Genes: fig|267377.1.peg.1113 or fig|267377.1.peg.1115

2. D-Ribulose-5-phosphate 3-epimerase (rxn01116_c0), EC 5.1.3.1
   D-Ribulose5-phosphate ⇌ D-Xylulose5-phosphate  (cytosol)
   Genes: fig|267377.1.peg.1114

3. ATP:D-ribose-5-phosphate pyrophosphotransferase (rxn00770_c0), EC 2.7.6.1
   ATP + ribose-5-phosphate ⇌ AMP + PRPP  (cytosol)
   Genes: fig|267377.1.peg.410

4. D-Ribose-5-phosphate ketol-isomerase (rxn00777_c0), EC 5.3.1.6
   ribose-5-phosphate ⇌ D-Ribulose5-phosphate  (cytosol)
   Genes: fig|267377.1.peg.1189

5. Sedoheptulose-7-phosphate:D-glyceraldehyde-3-phosphate (rxn01333_c0), EC 2.2.1.2
   Sedoheptulose7-phosphate + Glyceraldehyde3-phosphate ⇌ D-fructose-6-phosphate + D-Erythrose4-phosphate  (cytosol)
   Genes: fig|267377.1.peg.1308

Genes: fig|267377.1.peg.1113, fig|267377.1.peg.1115, fig|267377.1.peg.1308, fig|267377.1.peg.1114, fig|267377.1.peg.410, fig|267377.1.peg.1189